L-isoleucine degradation I in Pseudomonas putida KT2440
Subsystem of RA9 (SystemsBioinformatics/pub-data), a genome-scale metabolic model of Pseudomonas putida KT2440. It holds 3 reactions and 5 genes.

reaction | equation | compartment | EC | gene rule | PMID
TIGLYLCOA-HYDROXY-RXN: tiglyl-CoA hydrase;2-methyl-3-hydroxybutyryl-CoA hydro-lyase | (2S,3S)-3-hydroxy-2-methylbutanoyl-CoA <=> (E)-2-methylcrotonoyl-CoA + H2O | system | 4.2.1.17 | PP_2217 | -
2KETO-3METHYLVALERATE-RXN: 3-methyl-2-oxopentanoate dehydrogenase;2-keto-3-methyl-valerate dehydrogenase | (S)-3-methyl-2-oxopentanoate + coenzyme A + NAD+ <=> 2-methylbutanoyl-CoA + CO2 + NADH | system | - | PP_4187 or PP_4403 or PP_4404 | -
1.1.1.178-RXN: 3-hydroxy-2-methylbutyryl-CoA dehydrogenase;2-methylacetoacetyl-coenzyme A reductase | (2S,3S)-3-hydroxy-2-methylbutanoyl-CoA + NAD+ <=> 2-methylacetoacetyl-CoA + NADH + H+ | system | 1.1.1.178 | PP_2214 | -